KEGGModel (opencobra/cobratoolbox): Pyrimidine metabolism
Organism: an organism or community that the file does not name
113 reactions.
The model file names no subsystems; reactions are grouped by the subsystem or pathway that their identifiers have in BiGG, VMH, KEGG or MetaCyc, so a group may be only a fragment of its pathway.

reaction | equation | compartment | EC | gene rule | PMID
R00139: rxn00107 | ATP C10H12N5O13P3 + 2'-Deoxy-5-hydroxymethylcytidine-5'-diphosphate ⇌ ADP C10H12N5O10P2 + 2'-Deoxy-5-hydroxymethylcytidine-5'-triphosphate | cytosol | - | - | -
R00140: rxn00108 | ADP C10H12N5O10P2 + 2'-Deoxy-5-hydroxymethylcytidine-5'-diphosphate ⇌ ATP C10H12N5O13P3 + 5-Hydroxymethyldeoxycytidylate | cytosol | - | - | -
R01669: 5,10-Methylenetetrahydrofolate:deoxycytidylate | H2O + 5,10-Methylenetetrahydrofolate + DCMP C9H12N3O7P ⇌ 5-Hydroxymethyldeoxycytidylate + thf | cytosol | - | - | -
R06613: 5,10-methylenetetrahydrofolate,FADH2:dUMP C-methyltransferase | Flavin adenine dinucleotide reduced + 5,10-Methylenetetrahydrofolate + DUMP C9H11N2O8P ⇌ Flavin adenine dinucleotide oxidized + thf + DTMP C10H13N2O8P | cytosol | - | - | -
R01567: ATP:thymidine 5'-phosphotransferase | ATP C10H12N5O13P3 + Thymidine C10H14N2O5 ⇌ ADP C10H12N5O10P2 + DTMP C10H13N2O8P | cytosol | - | - | -
R01569: Thymidylate 5'-phosphohydrolase | H2O + DTMP C10H13N2O8P ⇌ Phosphate + Thymidine C10H14N2O5 | cytosol | - | - | -
R01570: Thymidine:orthophosphate deoxyribosyltransferase | Phosphate + Thymidine C10H14N2O5 ⇌ thym + 2-Deoxy-D-ribose 1-phosphate | cytosol | - | - | -
R02484: deoxyuridine:orthophosphate 2-deoxy-D-ribosyltransferase | Phosphate + duri ⇌ ura + 2-Deoxy-D-ribose 1-phosphate | cytosol | - | - | -
R00966: UMP:pyrophosphate phosphoribosyltransferase | Diphosphate + UMP C9H11N2O9P ⇌ prpp + ura | cytosol | - | - | -
R01870: Orotidine-5'-phosphate:pyrophosphate phosphoribosyltransferase | Diphosphate + Orotidine 5'-phosphate ⇌ prpp + orot | cytosol | - | - | -
R01867: (S)-Dihydroorotate:oxygen oxidoreductase | O2 + (S)-Dihydroorotate ⇌ h2o2 + orot | cytosol | - | - | -
R01868: (S)-dihydroorotate:quinone oxidoreductase | C15602 + (S)-Dihydroorotate ⇌ Reduced quinone + orot | cytosol | - | - | -
R01869: (S)-Dihydroorotate:(acceptor) oxidoreductase | Nicotinamide adenine dinucleotide + (S)-Dihydroorotate ⇌ H+ + Nicotinamide adenine dinucleotide - reduced + orot | cytosol | - | - | -
R00974: Cytosine aminohydrolase | H2O + csn ⇌ NH3 + ura | cytosol | - | - | -
R00976: uracil:acceptor oxidoreductase | H2O + A + ura ⇌ AH2 + Malonylurea | cytosol | - | - | -
R01413: thymine:acceptor oxidoreductase | H2O + A + thym ⇌ AH2 + 5-Methylbarbiturate | cytosol | - | - | -
R03870: 5-Methylbarbiturate amidohydrolase | 2 H2O + 5-Methylbarbiturate ⇌ Urea CH4N2O + Methylmalonate | cytosol | - | - | -
R07629: 3-oxo-3-ureidopropanoate amidohydrolase (urea- and malonate-forming) | H2O + Malonuric acid ⇌ Urea CH4N2O + HC00319 | cytosol | - | - | -
R02139: Barbiturate amidohydrolase | H2O + Malonylurea ⇌ Malonuric acid | cytosol | - | - | -
R00977: 5,6-Dihydrouracil:NAD+ oxidoreductase | Nicotinamide adenine dinucleotide + 5,6-dihydrouracil ⇌ H+ + Nicotinamide adenine dinucleotide - reduced + ura | cytosol | - | - | -
R00978: 5,6-Dihydrouracil:NADP+ oxidoreductase | Nicotinamide adenine dinucleotide phosphate + 5,6-dihydrouracil ⇌ H+ + Nicotinamide adenine dinucleotide phosphate - reduced + ura | cytosol | - | - | -
R01055: Uracil hydro-lyase (adding D-ribose 5-phosphate) | r5p + ura ⇌ H2O + Pseudouridine 5'-phosphate | cytosol | - | - | -
R03315: ATP:pseudouridine 5'-phosphotransferase | ATP C10H12N5O13P3 + Pseudouridine ⇌ ADP C10H12N5O10P2 + Pseudouridine 5'-phosphate | cytosol | - | - | -
R01080: Uridine ribohydrolase | H2O + uri ⇌ ura + rib-D | cytosol | - | - | -
R02137: Cytidine ribohydrolase | H2O + cytd ⇌ csn + rib-D | cytosol | - | - | -
R00510: Cytidine-5'-monophosphate phosphoribo(deoxyribo)hydrolase | H2O + CMP C9H12N3O8P ⇌ r5p + csn | cytosol | - | - | -
R02296: Cytidine:orthophosphate alpha-D-ribosyltransferase | Phosphate + cytd ⇌ csn + Ribose 1-phosphate | cytosol | - | - | -
R01876: Uridine:orthophosphate ribosyltransferase | Phosphate + uri ⇌ ura + Ribose 1-phosphate | cytosol | - | - | -
R01411: 5-Methylcytosine aminohydrolase | H2O + 5-Methylcytosine ⇌ NH3 + thym | cytosol | - | - | -
R01414: 5,6-Dihydrothymine:NAD+ oxidoreductase | Nicotinamide adenine dinucleotide + 5,6-Dihydrothymine ⇌ H+ + Nicotinamide adenine dinucleotide - reduced + thym | cytosol | - | - | -
R01415: 5,6-Dihydrothymine:NADP+ oxidoreductase | Nicotinamide adenine dinucleotide phosphate + 5,6-Dihydrothymine ⇌ H+ + Nicotinamide adenine dinucleotide phosphate - reduced + thym | cytosol | - | - | -
R02806: Nucleoside:purine(pyrimidine) deoxy-D-ribosyltransferase | Thymidine C10H14N2O5 + Base ⇌ thym + Deoxynucleoside | cytosol | - | - | -
R02092: dTDP diphosphohydrolase | H2O + DTDP C10H13N2O11P2 ⇌ Phosphate + DTMP C10H13N2O8P | cytosol | - | - | -
R02094: ATP:dTMP phosphotransferase | ATP C10H12N5O13P3 + DTMP C10H13N2O8P ⇌ ADP C10H12N5O10P2 + DTDP C10H13N2O11P2 | cytosol | - | - | -
R02093: ATP:nucleoside-diphosphate phosphatransferase | ATP C10H12N5O13P3 + DTDP C10H13N2O11P2 ⇌ ADP C10H12N5O10P2 + DTTP C10H13N2O14P3 | cytosol | - | - | -
R00378: Thymidine triphosphate:DNA deoxynucleotidyltransferase | DTTP C10H13N2O14P3 ⇌ Diphosphate | cytosol | - | - | -
R02095: dTTP nucleotidohydrolase | H2O + DTTP C10H13N2O14P3 ⇌ Phosphate + DTDP C10H13N2O11P2 | cytosol | - | - | -
R02096: dTTP:cytidine 5'-phosphotransferase | DTTP C10H13N2O14P3 + cytd ⇌ CMP C9H12N3O8P + DTDP C10H13N2O11P2 | cytosol | - | - | -
R00511: Cytidine-5'-monophosphate phosphohydrolase | H2O + CMP C9H12N3O8P ⇌ Phosphate + cytd | cytosol | - | - | -
R00513: ATP:cytidine 5'-phosphotransferase | ATP C10H12N5O13P3 + cytd ⇌ ADP C10H12N5O10P2 + CMP C9H12N3O8P | cytosol | - | - | -
R00512: ATP:CMP phosphotransferase | ATP C10H12N5O13P3 + CMP C9H12N3O8P ⇌ ADP C10H12N5O10P2 + CDP C9H12N3O11P2 | cytosol | - | - | -
R00440: Polyribonucleotide:orthophosphate nucleotidyltransferase | Phosphate ⇌ CDP C9H12N3O11P2 | cytosol | - | - | -
R00514: CDP diphosphohydrolase | H2O + CDP C9H12N3O11P2 ⇌ Phosphate + CMP C9H12N3O8P | cytosol | - | - | -
R00515: CTP pyrophosphohydrolase | H2O + CTP C9H12N3O14P3 ⇌ Diphosphate + CMP C9H12N3O8P | cytosol | - | - | -
R00516: UTP:cytidine 5'-phosphotransferase | UTP C9H11N2O15P3 + cytd ⇌ UDP C9H11N2O12P2 + CMP C9H12N3O8P | cytosol | - | - | -
R00517: GTP:cytidine 5'-phosphotransferase | GTP C10H12N5O14P3 + cytd ⇌ GDP C10H12N5O11P2 + CMP C9H12N3O8P | cytosol | - | - | -
R00962: ITP:cytidine 5'-phosphotransferase | ITP C10H11N4O14P3 + cytd ⇌ IDP C10H11N4O11P2 + CMP C9H12N3O8P | cytosol | - | - | -
R01548: dATP:cytidine 5'-phosphotransferase | DATP C10H12N5O12P3 + cytd ⇌ CMP C9H12N3O8P + DADP C10H12N5O9P2 | cytosol | - | - | -
R02091: dGTP:cytidine 5'-phosphotransferase | DGTP C10H12N5O13P3 + cytd ⇌ CMP C9H12N3O8P + DGDP C10H12N5O10P2 | cytosol | - | - | -
R02371: dCTP:cytidine 5'-phosphotransferase | DCTP C9H12N3O13P3 + cytd ⇌ CMP C9H12N3O8P + DCDP C9H12N3O10P2 | cytosol | - | - | -
R02372: dUTP:cytidine 5'-phosphotransferase | cytd + DUTP C9H11N2O14P3 ⇌ CMP C9H12N3O8P + DUDP C9H11N2O11P2 | cytosol | - | - | -
R02018: 2'-Deoxyuridine 5'-diphosphate:oxidized-thioredoxin | H2O + Oxidized thioredoxin + DUDP C9H11N2O11P2 ⇌ UDP C9H11N2O12P2 + Reduced thioredoxin | cytosol | - | - | -
R02016: TRDR | Nicotinamide adenine dinucleotide phosphate + Reduced thioredoxin ⇌ H+ + Nicotinamide adenine dinucleotide phosphate - reduced + Oxidized thioredoxin | cytosol | - | - | -
R02022: Ribonucleotide reductase: CTP | H2O + DCTP C9H12N3O13P3 + Oxidized thioredoxin ⇌ CTP C9H12N3O14P3 + Reduced thioredoxin | cytosol | - | - | -
R00442: Uridine triphosphate:RNA nucleotidyltransferase (DNA-directed) | CTP C9H12N3O14P3 ⇌ Diphosphate | cytosol | - | - | -
R00568: CTP aminohydrolase | H2O + CTP C9H12N3O14P3 ⇌ NH3 + UTP C9H11N2O15P3 | cytosol | - | - | -
R00156: ATP:nucleoside-diphosphate phosphatransferase | ATP C10H12N5O13P3 + UDP C9H11N2O12P2 ⇌ ADP C10H12N5O10P2 + UTP C9H11N2O15P3 | cytosol | - | - | -
R00159: UTP diphosphohydrolase | H2O + UTP C9H11N2O15P3 ⇌ Phosphate + UDP C9H11N2O12P2 | cytosol | - | - | -
R00155: UDP diphosphohydrolase | H2O + UDP C9H11N2O12P2 ⇌ Phosphate + UMP C9H11N2O9P | cytosol | - | - | -
R00158: ATP:nucleoside-phosphate phosphotransferase | ATP C10H12N5O13P3 + UMP C9H11N2O9P ⇌ ADP C10H12N5O10P2 + UDP C9H11N2O12P2 | cytosol | - | - | -
R00438: Polyribonucleotide:orthophosphate nucleotidyltransferase | Phosphate ⇌ UDP C9H11N2O12P2 | cytosol | - | - | -
R00967: UTP:uridine 5'-phosphotransferase | UTP C9H11N2O15P3 + uri ⇌ UDP C9H11N2O12P2 + UMP C9H11N2O9P | cytosol | - | - | -
R00287: UDPglucose pyrophosphohydrolase | H2O + udpg ⇌ g1p + UMP C9H11N2O9P | cytosol | - | - | -
R00662: Uridine triphosphate pyrophosphohydrolase | H2O + UTP C9H11N2O15P3 ⇌ Diphosphate + UMP C9H11N2O9P | cytosol | - | - | -
R00963: Uridine 5'-monophosphate phosphohydrolase | H2O + UMP C9H11N2O9P ⇌ Phosphate + uri | cytosol | - | - | -
R00964: ATP:uridine 5'-phosphotransferase | ATP C10H12N5O13P3 + uri ⇌ ADP C10H12N5O10P2 + UMP C9H11N2O9P | cytosol | - | - | -
R00965: Orotidine-5'-phosphate carboxy-lyase | Orotidine 5'-phosphate ⇌ CO2 + UMP C9H11N2O9P | cytosol | - | - | -
R00968: GTP:uridine 5'-phosphotransferase | GTP C10H12N5O14P3 + uri ⇌ UMP C9H11N2O9P + GDP C10H12N5O11P2 | cytosol | - | - | -
R00969: P1,P4-Bis(5'-nucleosyl)-tetraphosphate nucleotidohydrolase | H2O + UppppU ⇌ UMP C9H11N2O9P + UTP C9H11N2O15P3 | cytosol | - | - | -
R00970: ITP:uridine 5'-phosphotransferase | ITP C10H11N4O14P3 + uri ⇌ IDP C10H11N4O11P2 + UMP C9H11N2O9P | cytosol | - | - | -
R01549: dATP:uridine 5'-phosphotransferase | DATP C10H12N5O12P3 + uri ⇌ UMP C9H11N2O9P + DADP C10H12N5O9P2 | cytosol | - | - | -
R01880: dGTP:uridine 5'-phosphotransferase | DGTP C10H12N5O13P3 + uri ⇌ UMP C9H11N2O9P + DGDP C10H12N5O10P2 | cytosol | - | - | -
R02097: dTTP:uridine 5'-phosphotransferase | DTTP C10H13N2O14P3 + uri ⇌ UMP C9H11N2O9P + DTDP C10H13N2O11P2 | cytosol | - | - | -
R02327: dCTP:uridine 5'-phosphotransferase | DCTP C9H12N3O13P3 + uri ⇌ UMP C9H11N2O9P + DCDP C9H12N3O10P2 | cytosol | - | - | -
R01665: ATP:CMP phosphotransferase | ATP C10H12N5O13P3 + DCMP C9H12N3O7P ⇌ ADP C10H12N5O10P2 + DCDP C9H12N3O10P2 | cytosol | - | - | -
R01667: dCDP nucleotidohydrolase | H2O + DCDP C9H12N3O10P2 ⇌ Phosphate + DCMP C9H12N3O7P | cytosol | - | - | -
R01663: dCMP aminohydrolase | H2O + DCMP C9H12N3O7P ⇌ NH3 + DUMP C9H11N2O8P | cytosol | - | - | -
R02098: ATP:dTMP phosphotransferase | ATP C10H12N5O13P3 + DUMP C9H11N2O8P ⇌ ADP C10H12N5O10P2 + DUDP C9H11N2O11P2 | cytosol | - | - | -
R02330: dUTP nucleotidohydrolase | H2O + DUTP C9H11N2O14P3 ⇌ Phosphate + DUDP C9H11N2O11P2 | cytosol | - | - | -
R02331: ATP:nucleoside-diphosphate phosphatransferase | ATP C10H12N5O13P3 + DUDP C9H11N2O11P2 ⇌ ADP C10H12N5O10P2 + DUTP C9H11N2O14P3 | cytosol | - | - | -
R02023: Ribonucleotide reductase: UTP | H2O + Oxidized thioredoxin + DUTP C9H11N2O14P3 ⇌ UTP C9H11N2O15P3 + Reduced thioredoxin | cytosol | - | - | -
R02024: 2'-Deoxycytidine diphosphate:oxidized-thioredoxin 2'-oxidoreductase | H2O + DCDP C9H12N3O10P2 + Oxidized thioredoxin ⇌ CDP C9H12N3O11P2 + Reduced thioredoxin | cytosol | - | - | -
R00569: CTP diphosphohydrolase | H2O + CTP C9H12N3O14P3 ⇌ Phosphate + CDP C9H12N3O11P2 | cytosol | - | - | -
R00570: ATP:nucleoside-diphosphate phosphatransferase | ATP C10H12N5O13P3 + CDP C9H12N3O11P2 ⇌ ADP C10H12N5O10P2 + CTP C9H12N3O14P3 | cytosol | - | - | -
R00571: UTP:ammonia ligase(ADP-forming) | ATP C10H12N5O13P3 + NH3 + UTP C9H11N2O15P3 ⇌ Phosphate + ADP C10H12N5O10P2 + CTP C9H12N3O14P3 | cytosol | - | - | -
R00573: UTP:ammonia ligase(ADP-forming) | H2O + ATP C10H12N5O13P3 + L-Glutamine + UTP C9H11N2O15P3 ⇌ Phosphate + ADP C10H12N5O10P2 + glu-L + CTP C9H12N3O14P3 | cytosol | - | - | -
R00575: Carbon-dioxide:L-glutamine amido-ligase (ADP-forming, | H2O + 2 ATP C10H12N5O13P3 + L-Glutamine + hco3 ⇌ Phosphate + 2 ADP C10H12N5O10P2 + glu-L + cbp | cytosol | - | - | -
R01397: Carbamoyl-phosphate:L-aspartate carbamoyltransferase | cbp + asp-L ⇌ Phosphate + N-Carbamoyl-L-aspartate | cytosol | - | - | -
R01993: (S)-Dihydroorotate amidohydrolase | H2O + (S)-Dihydroorotate ⇌ N-Carbamoyl-L-aspartate | cytosol | - | - | -
R00443: UTP:RNA uridylyltransferase | UTP C9H11N2O15P3 ⇌ Diphosphate | cytosol | - | - | -
R02100: dUTP nucleotidohydrolase | H2O + DUTP C9H11N2O14P3 ⇌ Diphosphate + DUMP C9H11N2O8P | cytosol | - | - | -
R02099: ATP:deoxyuridine 5'-phosphotransferase | ATP C10H12N5O13P3 + duri ⇌ ADP C10H12N5O10P2 + DUMP C9H11N2O8P | cytosol | - | - | -
R02101: 5,10-Methylenetetrahydrofolate:dUMP C-methyltransferase | 5,10-Methylenetetrahydrofolate + DUMP C9H11N2O8P ⇌ dhf + DTMP C10H13N2O8P | cytosol | - | - | -
R02102: 5'-nucleotidase (dUMP) | H2O + DUMP C9H11N2O8P ⇌ Phosphate + duri | cytosol | - | - | -
R02485: Deoxycytidine aminohydrolase | H2O + dcyt ⇌ NH3 + duri | cytosol | - | - | -
R07307: dCTP aminohydrolase (dUMP-forming) | 2 H2O + DCTP C9H12N3O13P3 ⇌ Diphosphate + NH3 + DUMP C9H11N2O8P | cytosol | - | - | -
R02325: dCTP aminohydrolase | H2O + DCTP C9H12N3O13P3 ⇌ NH3 + DUTP C9H11N2O14P3 | cytosol | - | - | -
R02332: dUTP:uridine 5'-phosphotransferase | uri + DUTP C9H11N2O14P3 ⇌ UMP C9H11N2O9P + DUDP C9H11N2O11P2 | cytosol | - | - | -
R01664: 2'-Deoxycytidine 5'-monophosphate phosphohydrolase | H2O + DCMP C9H12N3O7P ⇌ Phosphate + dcyt | cytosol | - | - | -
R01666: ATP:deoxycitidine 5'-phosphotransferase | ATP C10H12N5O13P3 + dcyt ⇌ ADP C10H12N5O10P2 + DCMP C9H12N3O7P | cytosol | - | - | -
R01668: dCTP nucleotidohydrolase | H2O + DCTP C9H12N3O13P3 ⇌ Diphosphate + DCMP C9H12N3O7P | cytosol | - | - | -
R02326: ATP:nucleoside-diphosphate phosphatransferase | ATP C10H12N5O13P3 + DCDP C9H12N3O10P2 ⇌ ADP C10H12N5O10P2 + DCTP C9H12N3O13P3 | cytosol | - | - | -
R00377: Deoxycytidine triphosphate:DNA deoxynucleotidyltransferase | DCTP C9H12N3O13P3 ⇌ Diphosphate | cytosol | - | - | -
R01877: Uridine 3'-monophosphate phosphohydrolase | H2O + 3 UMP C9H11N2O9P ⇌ Phosphate + uri | cytosol | - | - | -
R01878: Cytidine aminohydrolase | H2O + cytd ⇌ NH3 + uri | cytosol | - | - | -
R02370: Cytidine 3'-phosphate phosphohydrolase | H2O + 3 CMP C9H12N3O8P ⇌ Phosphate + cytd | cytosol | - | - | -
R02269: 5,6-Dihydrouracil amidohydrolase | H2O + 5,6-dihydrouracil ⇌ 3-Ureidopropanoate | cytosol | - | - | -
R00905: N-Carbamoyl-beta-alanine amidohydrolase | H2O + 3-Ureidopropanoate ⇌ CO2 + NH3 + beta-Alanine | cytosol | - | - | -
R03055: 5,6-Dihydrothymine amidohydrolase | H2O + 5,6-Dihydrothymine ⇌ 3uib | cytosol | - | - | -
R04666: 3-Ureidoisobutyrate amidohydrolase | H2O + 3uib ⇌ CO2 + NH3 + 3-Aminoisobutanoate | cytosol | - | - | -
R03538: 2',3'-Cyclic UMP 3'-nucleotidohydrolase | H2O + 2',3'-Cyclic UMP ⇌ 3 UMP C9H11N2O9P | cytosol | - | - | -
R03929: 2',3'-Cyclic CMP 3'-nucleotidohydrolase | H2O + 2',3'-Cyclic CMP ⇌ 3 CMP C9H12N3O8P | cytosol | - | - | -
R09289: 3-hydroxypropionate dehydrogenase (NADP+) | Nicotinamide adenine dinucleotide phosphate + 3hpp ⇌ H+ + Nicotinamide adenine dinucleotide phosphate - reduced + msa | cytosol | - | - | -